SRR9220573.asm1 (Gibbons-Lab/2021_microbiome_course_data): Alternate Carbon Metabolism
Organism: an organism or community that the file does not name
203 reactions and 228 genes.
The model file names no subsystems; reactions are grouped by the subsystem or pathway that their identifiers have in BiGG, VMH, KEGG or MetaCyc, so a group may be only a fragment of its pathway.

1. S-Propane-1,2-diol facilitated transport (12PPDt)
   (S)-Propane-1,2-diol [extracellular space] <-> (S)-Propane-1,2-diol [cytosol]
   Genes: k141_12_551

2. Lacaldehyde reductase (S-propane-1,2-diol forming) (LCARS), EC 1.1.1.77
   H+ + L-Lactaldehyde + NADH <-> (S)-Propane-1,2-diol + NAD+  (cytosol)
   Genes: k141_20_62 or k141_24_85 or k141_39_232

3. Propanediol dehydratase (PPDD), EC 4.2.1.28
   (S)-Propane-1,2-diol -> H2O + Propanal  (cytosol)
   Genes: (k141_12_546 and k141_12_547 and k141_12_548) or (k141_12_544 and k141_12_545 and k141_12_546 and k141_12_547 and k141_12_548)

4. Aldehyde dehydrogenase (propanal, NADP) (ALDD3y)
   H2O + NADP+ + Propanal -> 2 H+ + NADPH + Propionate (n-C3:0)  (cytosol)
   Genes: k141_16_34 or k141_32_289 or k141_39_231

5. Acetate-CoA ligase (ADP-forming) (ACCOAL), EC 6.2.1.13
   ATP + CoA + Propionate (n-C3:0) -> ADP + Phosphate + Propanoyl-CoA  (cytosol)
   Genes: k141_21_322 or k141_23_203

6. 2-methylcitrate synthase (MCITS), EC 2.3.3.5
   H2O + Oxaloacetate + Propanoyl-CoA -> 2-Methylcitrate + CoA + H+  (cytosol)
   Genes: k141_21_324

7. 2-methylcitrate dehydratase (MCITD), EC 4.2.1.79
   2-Methylcitrate -> Cis-2-Methylaconitate + H2O  (cytosol)
   Genes: k141_21_323

8. 2-methylisocitrate dehydratase (MICITDr), EC 4.2.1.99
   Cis-2-Methylaconitate + H2O <-> Methylisocitrate  (cytosol)
   Genes: k141_20_159 or k141_32_80

9. Methylisocitrate lyase (MCITL2), EC 4.1.3.30
   Methylisocitrate <-> Pyruvate + Succinate  (cytosol)
   Genes: k141_21_325 or k141_23_285

10. 2-dehydro-3-deoxy-D-arabinonate Aldolase (2DDARAA)
   2-dehydro-3-deoxy-D-arabinonate <-> Glycolaldehyde + Pyruvate  (cytosol)
   Genes: k141_36_79

11. 2-dehydro-3-deoxy-6-phosphogalactonate aldolase (DDPGALA), EC 4.1.2.21, 4.1.2.55
   2-Dehydro-3-deoxy-D-galactonate 6-phosphate <-> Glyceraldehyde 3-phosphate + Pyruvate  (cytosol)
   Genes: k141_17_65

12. Glyceraldehyde-3-phosphate phosphatase (GAPP)
   Glyceraldehyde 3-phosphate + H2O -> D-Glyceraldehyde + Phosphate  (cytosol)
   Genes: k141_9_154

13. Alcohol dehydrogenase (glycerol) (ALCD19), EC 1.1.1.21, 1.1.1.72
   D-Glyceraldehyde + H+ + NADH <-> Glycerol + NAD+  (cytosol)
   Genes: k141_20_198 or k141_20_62 or k141_32_289 or k141_32_504 or k141_39_231 or k141_39_232 or k141_39_256

14. Glycerol dehydrogenase (GLYCDx), EC 1.1.1.6
   Glycerol + NAD+ -> Dihydroxyacetone + H+ + NADH  (cytosol)
   Genes: k141_24_30

15. Dihydroxyacetone phosphotransferase (DHAPT), EC 2.7.1.121
   Dihydroxyacetone + Phosphoenolpyruvate -> Dihydroxyacetone phosphate + Pyruvate  (cytosol)
   Genes: (k141_20_253 and k141_20_254) or (k141_12_156 and k141_20_253 and k141_20_254) or (k141_12_156 and k141_12_157 and k141_20_253 and k141_20_254 and k141_20_255)

16. Alkaline phosphatase (ALKP), EC 3.1.3.1, 3.1.3.2
   Dihydroxyacetone phosphate + H2O -> Dihydroxyacetone + Phosphate  (cytosol)
   Genes: k141_21_289 or k141_34_91

17. L-fuculose 1-phosphate aldolase (FCLPA), EC 4.1.2.17
   L-Fuculose 1-phosphate <-> Dihydroxyacetone phosphate + L-Lactaldehyde  (cytosol)
   Genes: k141_10_187 or k141_16_314

18. Glycerol-3-phosphate dehydrogenase (NADP) (G3PD2), EC 1.1.1.94
   Glycerol 3-phosphate + NADP+ <-> Dihydroxyacetone phosphate + H+ + NADPH  (cytosol)
   Genes: k141_39_248

19. Rhamnulose-1-phosphate aldolase (RMPA), EC 4.1.2.19
   L-Rhamnulose 1-phosphate <-> Dihydroxyacetone phosphate + L-Lactaldehyde  (cytosol)
   Genes: k141_24_78 or k141_24_80

20. Tagatose-bisphosphate aldolase (TGBPA), EC 4.1.2.40
   D-Tagatose 1,6-biphosphate <-> Dihydroxyacetone phosphate + Glyceraldehyde 3-phosphate  (cytosol)
   Genes: k141_32_402 or (k141_32_395 and k141_32_402)

21. Lactaldehyde dehydrogenase (LCADi), EC 1.2.1.22
   H2O + L-Lactaldehyde + NAD+ -> 2 H+ + L-Lactate + NADH  (cytosol)
   Genes: k141_12_128 or k141_20_68 or k141_21_106 or k141_39_231

22. Lacaldehyde reductase (S-propane-1,2-diol forming) (LCARSyi)
   H+ + L-Lactaldehyde + NADPH -> (S)-Propane-1,2-diol + NADP+  (cytosol)
   Genes: k141_16_34

23. Glycerol kinase (GLYK), EC 2.7.1.30
   ATP + Glycerol -> ADP + Glycerol 3-phosphate + H+  (cytosol)
   Genes: k141_16_341 or k141_21_97 or k141_24_51

24. Glycerol-3-phosphatase (G3PT), EC 3.1.3.2, 3.1.3.21
   Glycerol 3-phosphate + H2O -> Glycerol + Phosphate  (cytosol)
   Genes: k141_10_73 or k141_12_284 or k141_21_19

25. 3-oxoacid CoA-transferase (Succinyl-CoA: 3-methylbutanoate) (OCOAT2r)
   3-Methylbutanoic acid + Succinyl-CoA <-> Isovaleryl-CoA + Succinate  (cytosol)
   Genes: k141_10_145

26. 3-Methylbutanoyl-CoA:(acceptor) 2,3-oxidoreductase (MBCOAi), EC 1.3.8.4, 1.3.8.7, 1.3.99.10
   FAD + Isovaleryl-CoA <-> 3-Methylbut-2-enoyl-CoA + FADH2  (cytosol)
   Genes: k141_32_159

27. Propanoyl-CoA: succinate CoA-transferase (PPCSCT), EC 2.8.3.1
   Propanoyl-CoA + Succinate -> Propionate (n-C3:0) + Succinyl-CoA  (cytosol)
   Genes: k141_10_145

28. Propionate kinase (PPAKr), EC 2.7.2.15
   ADP + Propanoyl phosphate <-> ATP + Propionate (n-C3:0)  (cytosol)
   Genes: k141_12_281 or k141_12_531 or k141_20_459 or k141_32_378

29. Methylmalonyl-CoA mutase (MMM)
   Succinyl-CoA -> (S)-Methylmalonyl-CoA  (cytosol)
   Genes: k141_10_142

30. Methylmalonyl-CoA decarboxylase (MMCD), EC 4.1.1.41, 4.1.1.9
   H+ + (S)-Methylmalonyl-CoA -> CO2 + Propanoyl-CoA  (cytosol)
   Genes: k141_10_144

31. Propanoyl-CoA:NADP+ 2-oxidoreductase (PCNO), EC 1.3.1.-, 1.3.1.84
   NADP+ + Propanoyl-CoA <-> H+ + NADPH + Propenoyl-CoA  (cytosol)
   Genes: k141_32_504

32. Phosphate acetyltransferase (PTA2), EC 2.3.1.222, 2.3.1.8
   Phosphate + Propanoyl-CoA -> CoA + Propanoyl phosphate  (cytosol)
   Genes: k141_12_115 or k141_12_280 or k141_12_541

33. Methylmalonyl-CoA epimerase (MME), EC 5.1.99.1
   (R)-Methylmalonyl-CoA <-> (S)-Methylmalonyl-CoA  (cytosol)
   Genes: k141_16_75

34. Methylmalonyl-CoA mutase (MMM2), EC 5.4.99.2
   Succinyl-CoA -> (R)-Methylmalonyl-CoA  (cytosol)
   Genes: k141_10_142

35. 1,3-propanediol dehydrogenase (13PPDH2)
   3-Hydroxypropanal + H+ + NADPH <-> 1,3-Propanediol + NADP+  (cytosol)
   Genes: k141_32_289

36. 2-dehydro-D-gluconate reductase (NADH) (2DGLCNRx)
   2-Dehydro-D-gluconate + H+ + NADH -> D-Gluconate + NAD+  (cytosol)
   Genes: k141_39_204

37. 5-keto-D-gluconate 5-reductase (5DKGR)
   D-Gluconate + NAD+ <-> 5-Dehydro-D-gluconate + H+ + NADH  (cytosol)
   Genes: k141_16_271 or k141_16_31

38. 5-dehydro-D-gluconate reductase (5DGLCNR), EC 1.1.1.69
   5-Dehydro-D-gluconate + H+ + NADPH -> D-Gluconate + NADP+  (cytosol)
   Genes: k141_16_31

39. Gluconokinase (GNK), EC 2.7.1.12
   ATP + D-Gluconate -> 6-Phospho-D-gluconate + ADP + H+  (cytosol)
   Genes: k141_16_33 or k141_16_341 or k141_39_92

40. Phosphogluconate phosphatase (GNP)
   6-Phospho-D-gluconate + H2O -> D-Gluconate + Phosphate  (cytosol)
   Genes: k141_17_82 or k141_34_91

41. L-idonate 5-dehydrogenase (IDOND), EC 1.1.1.264, 1.1.1.366
   5-Dehydro-D-gluconate + H+ + NADH <-> L-Idonate + NAD+  (cytosol)
   Genes: k141_16_32

42. L-indonate 5-dehydrogenase (NADP) (IDOND2), EC 1.1.1.264
   5-Dehydro-D-gluconate + H+ + NADPH -> L-Idonate + NADP+  (cytosol)
   Genes: k141_16_32

43. 2-dehydro-D-gluconate reductase (NADPH) (2DGLCNRy), EC 1.1.1.215
   2-Dehydro-D-gluconate + H+ + NADPH -> D-Gluconate + NADP+  (cytosol)
   Genes: k141_39_204

44. 3-hydroxycinnamate hydroxylase (3HCINNMH), EC 1.14.13.127
   3-hydroxycinnamic acid + H+ + NADH + O2 -> 2,3-dihydroxicinnamic acid + H2O + NAD+  (cytosol)
   Genes: k141_16_116

45. 2,3-dihydroxycinnamate 1,2-dioxygenase (DHCINDO), EC 1.13.11.16
   2,3-dihydroxicinnamic acid + O2 -> H+ + 2-hydroxy-6-ketononatrienedioate  (cytosol)

46. 2-hydroxy-6-ketononotrienedioate hydrolase (HKNTDH), EC 3.7.1.14
   H2O + 2-hydroxy-6-ketononatrienedioate -> Fumarate + H+ + 2-Oxopent-4-enoate  (cytosol)

47. 2-oxopent-4-enoate hydratase (OP4ENH), EC 4.2.1.80
   H2O + 2-Oxopent-4-enoate -> 4-Hydroxy-2-oxopentanoate  (cytosol)

48. 4-hydroxy-2-oxopentanoate aldolase (HOPNTAL), EC 4.1.2.n4, 4.1.3.39
   4-Hydroxy-2-oxopentanoate -> Acetaldehyde + Pyruvate  (cytosol)
   Genes: k141_32_124

49. Aldehyde dehydrogenase (acetaldehyde, NAD) (ALDD2x), EC 1.2.1.3, 1.2.1.5
   Acetaldehyde + H2O + NAD+ -> Acetate + 2 H+ + NADH  (cytosol)
   Genes: k141_12_128 or k141_20_68 or k141_21_106 or k141_32_491 or k141_34_59 or k141_39_231 or k141_9_173

50. Aldehyde dehydrogenase (acetaldehyde, NADP) (ALDD2y), EC 1.2.1.-, 1.2.1.4, 1.2.1.5
   Acetaldehyde + H2O + NADP+ -> Acetate + 2 H+ + NADPH  (cytosol)
   Genes: k141_12_128 or k141_16_34 or k141_20_88 or k141_21_106 or k141_21_157 or k141_32_289 or k141_32_491 or k141_39_231 or k141_9_173

51. 3-(3-hydroxy-phenyl)propionate hydroxylase (3HPPPNH), EC 1.14.13.127
   3-(3-hydroxy-phenyl)propionate + H+ + NADH + O2 -> 3-(2,3-Dihydroxyphenyl)propanoate + H2O + NAD+  (cytosol)
   Genes: k141_16_116

52. 2,3-dihydroxypheylpropionate 1,2-dioxygenase (HPPPNDO), EC 1.13.11.16
   3-(2,3-Dihydroxyphenyl)propanoate + O2 -> H+ + 2-Hydroxy-6-oxonona-2,4-diene-1,9-dioate  (cytosol)

53. 2-hydroxy-6-ketonona-2,4-dienedioic acid hydrolase (HKNDDH), EC 3.7.1.14
   H2O + 2-Hydroxy-6-oxonona-2,4-diene-1,9-dioate -> H+ + 2-Oxopent-4-enoate + Succinate  (cytosol)

54. Alpha-amylase (AAMYL)
   1,4-alpha-D-glucan -> Maltohexaose  (cytosol)
   Genes: k141_20_497

55. Amylomaltase (maltohexaose) (AMALT4), EC 2.4.1.25
   Maltose + Maltohexaose -> D-Glucose + Maltoheptaose  (cytosol)
   Genes: k141_39_62

56. Xylose isomerase (XYLI2), EC 5.3.1.5
   D-Glucose <-> D-Fructose  (cytosol)
   Genes: k141_39_216

57. Hexokinase (D-fructose:ATP) (HEX7), EC 2.7.1.1, 2.7.1.4
   ATP + D-Fructose -> ADP + D-Fructose 6-phosphate + H+  (cytosol)
   Genes: k141_12_405 or k141_21_279 or k141_24_62 or k141_39_174 or k141_39_202

58. D-fructose 6-phosphate phosphatase (F6PP)
   D-Fructose 6-phosphate + H2O -> D-Fructose + Phosphate  (cytosol)
   Genes: k141_10_73 or k141_12_284 or k141_17_68 or k141_27_61 or k141_34_91

59. Mannitol-1-phosphate 5-dehydrogenase (M1PD), EC 1.1.1.17
   D-Mannitol 1-phosphate + NAD+ <-> D-Fructose 6-phosphate + H+ + NADH  (cytosol)
   Genes: k141_39_239

60. Mannose-6-phosphate isomerase (MAN6PI), EC 5.3.1.8
   D-Mannose 6-phosphate <-> D-Fructose 6-phosphate  (cytosol)
   Genes: k141_12_493 or k141_32_169 or k141_9_30

61. Sorbitol-6-phosphate dehydrogenase (SBTPD), EC 1.1.1.140
   NAD+ + D-Sorbitol 6-phosphate <-> D-Fructose 6-phosphate + H+ + NADH  (cytosol)
   Genes: k141_16_405

62. Maltodextrin glucosidase (maltoheptaose) (MLTG5), EC 3.2.1.20
   H2O + Maltoheptaose -> D-Glucose + Maltohexaose  (cytosol)
   Genes: k141_10_77 or k141_21_272 or k141_23_4

63. Maltodextrin glucosidase (maltohexaose) (MLTG4), EC 3.2.1.20
   H2O + Maltohexaose -> D-Glucose + Maltopentaose  (cytosol)
   Genes: k141_10_77 or k141_21_272 or k141_23_4

64. Amylomaltase (maltopentaose) (AMALT3), EC 2.4.1.25
   Maltose + Maltopentaose -> D-Glucose + Maltohexaose  (cytosol)
   Genes: k141_39_62

65. Maltodextrin phosphorylase (maltohexaose) (MLTP2), EC 2.4.1.1
   Maltohexaose + Phosphate <-> D-Glucose 1-phosphate + Maltopentaose  (cytosol)
   Genes: k141_39_63

66. Maltodextrin phosphorylase (maltopentaose) (MLTP1), EC 2.4.1.1
   Maltopentaose + Phosphate <-> D-Glucose 1-phosphate + Maltotetraose  (cytosol)
   Genes: k141_39_63

67. Maltodextrin phosphorylase (maltoheptaose) (MLTP3), EC 2.4.1.1
   Maltoheptaose + Phosphate <-> D-Glucose 1-phosphate + Maltohexaose  (cytosol)
   Genes: k141_39_63

68. Phosphoglucomutase (PGMT), EC 5.4.2.2, 5.4.2.5, 5.4.2.8
   D-Glucose 1-phosphate <-> D-Glucose 6-phosphate  (cytosol)
   Genes: k141_12_494 or k141_17_82 or k141_20_126 or k141_21_2 or k141_32_435 or k141_34_91 or k141_39_252

69. Alpha,alpha-trehalose-phosphate synthase (UDP-forming) (TRE6PS), EC 2.4.1.15
   D-Glucose 6-phosphate + UDPglucose -> H+ + Alpha,alpha'-Trehalose 6-phosphate + UDP  (cytosol)
   Genes: k141_20_458

70. Trehalose-6-phosphate hydrolase (TRE6PH), EC 3.2.1.122, 3.2.1.93
   H2O + Alpha,alpha'-Trehalose 6-phosphate -> D-Glucose 6-phosphate + D-Glucose  (cytosol)
   Genes: k141_23_4

71. Trehalose-phosphatase (TRE6PP), EC 3.1.3.12
   H2O + Alpha,alpha'-Trehalose 6-phosphate -> Phosphate + Trehalose  (cytosol)
   Genes: k141_20_127 or k141_20_458 or k141_20_459 or k141_32_378

72. Maltose trehalose isomerase (MTI), EC 5.4.99.16
   Trehalose <-> Maltose  (cytosol)
   Genes: k141_20_134 or k141_23_4

73. Amylomaltase (maltotriose) (AMALT1), EC 2.4.1.25
   Maltose + Maltotriose -> D-Glucose + Maltotetraose  (cytosol)
   Genes: k141_39_62

74. Amylomaltase (maltotetraose) (AMALT2), EC 2.4.1.25
   Maltose + Maltotetraose -> D-Glucose + Maltopentaose  (cytosol)
   Genes: k141_39_62

75. Maltodextrin glucosidase (maltopentaose) (MLTG3), EC 3.2.1.20, 3.2.1.74
   H2O + Maltopentaose -> D-Glucose + Maltotetraose  (cytosol)
   Genes: k141_10_77 or k141_21_272 or k141_23_4

76. Maltodextrin glucosidase (maltotetraose) (MLTG2)
   H2O + Maltotetraose -> D-Glucose + Maltotriose  (cytosol)
   Genes: k141_10_77 or k141_21_272 or k141_23_4

77. Maltodextrin glucosidase (maltotriose) (MLTG1), EC 3.2.1.20
   H2O + Maltotriose -> D-Glucose + Maltose  (cytosol)
   Genes: k141_10_77 or k141_21_272 or k141_23_4

78. Alpha,alpha-trehalase (TREH), EC 3.2.1.28
   H2O + Trehalose -> 2 D-Glucose  (cytosol)
   Genes: k141_20_256 or k141_39_164

79. TREP
   Phosphate + Trehalose -> D-Glucose 1-phosphate + D-Glucose  (cytosol)
   Genes: k141_20_127

80. UDPglucose--hexose-1-phosphate uridylyltransferase (UGLT), EC 2.7.7.12
   Alpha-D-Galactose 1-phosphate + UDPglucose <-> D-Glucose 1-phosphate + UDPgalactose  (cytosol)
   Genes: k141_10_149

81. UDPglucose 4-epimerase (UDPG4E), EC 5.1.3.2
   UDPglucose <-> UDPgalactose  (cytosol)
   Genes: k141_10_148 or k141_12_508 or k141_12_520 or k141_27_31 or k141_39_258

82. Alpha-amylase (periplasm) (AAMYLpp)
   1,4-alpha-D-glucan -> Maltohexaose  (periplasm)
   Genes: k141_39_222

83. Arbutin 6-phosphate glucohydrolase (AB6PGH), EC 3.2.1.86
   Arbutin 6-phosphate + H2O -> D-Glucose 6-phosphate + Hydroquinone  (cytosol)
   Genes: k141_12_86 or k141_16_159 or k141_16_394 or k141_9_161 or (k141_12_86 and k141_9_161)

84. N-acetylmuramate 6-phosphate hydrolase (ACM6PH), EC 4.2.1.126
   N-acetylmuramate 6-phosphate + H2O -> N-Acetyl-D-glucosamine 6-phosphate + D-Lactate  (cytosol)
   Genes: k141_12_19

85. N-acetylglucosamine-6-phosphate deacetylase (AGDC), EC 3.5.1.25
   N-Acetyl-D-glucosamine 6-phosphate + H2O -> Acetate + D-Glucosamine 6-phosphate  (cytosol)
   Genes: k141_12_183 or k141_21_17 or k141_32_400

86. Glucosamine-6-phosphate deaminase (G6PDA), EC 3.5.99.6
   D-Glucosamine 6-phosphate + H2O -> D-Fructose 6-phosphate + Ammonium  (cytosol)
   Genes: k141_21_16 or k141_32_406

87. N-acetylmannosamine 6-phosphate epimerase (AMANAPEr), EC 5.1.3.9
   N-Acetyl-D-mannosamine 6-phosphate <-> N-Acetyl-D-glucosamine 6-phosphate  (cytosol)
   Genes: k141_16_339 or k141_32_475

88. N-Acetylneuraminate lyase (ACNML), EC 4.1.3.3
   N-Acetylneuraminate -> N-Acetyl-D-mannosamine + Pyruvate  (cytosol)
   Genes: k141_32_477

89. N-acetyl-D-mannosamine kinase (AMANK), EC 2.7.1.60
   N-Acetyl-D-mannosamine + ATP -> N-Acetyl-D-mannosamine 6-phosphate + ADP + H+  (cytosol)
   Genes: k141_32_474

90. Adenosine hydrolase (ADNUC), EC 3.2.2.1, 3.2.2.7, 3.2.2.8
   Adenosine + H2O -> Adenine + D-Ribose  (cytosol)
   Genes: k141_21_31 or k141_32_176

91. Ribokinase (RBK), EC 2.7.1.15
   ATP + D-Ribose -> ADP + H+ + Alpha-D-Ribose 5-phosphate  (cytosol)
   Genes: k141_17_111 or k141_17_42 or k141_21_264

92. Phosphopentomutase (PPM), EC 5.4.2.2, 5.4.2.7
   Alpha-D-Ribose 1-phosphate <-> Alpha-D-Ribose 5-phosphate  (cytosol)
   Genes: k141_12_494 or k141_16_138 or k141_32_435

93. Ribose 5-phosphate phosphatase (R5PP)
   H2O + Alpha-D-Ribose 5-phosphate -> Phosphate + D-Ribose  (cytosol)
   Genes: k141_10_73 or k141_12_284 or k141_17_68 or k141_21_19 or k141_34_91

94. Alcohol dehydrogenase (butanol) (ALCD4), EC 1.1.1.-
   Butanol + NAD+ <-> Butanal + H+ + NADH  (cytosol)
   Genes: k141_20_198 or k141_39_232

95. Aldehyde dehydrogenase (butanal, NAD) (ALDD4)
   Butanal + H2O + NAD+ -> Butyrate (n-C4:0) + 2 H+ + NADH  (cytosol)
   Genes: k141_21_106

96. Acetyl-CoA:butyrate-CoA transferase (BUTCT), EC 2.8.3.8
   Acetyl-CoA + Butyrate (n-C4:0) -> Acetate + Butanoyl-CoA  (cytosol)
   Genes: (k141_12_348 and k141_12_349) or (k141_20_105 and k141_39_74)

97. Aldehyde dehydrogenase (phenylacetaldehyde, NAD) (ALDD19xr), EC 1.2.1.39, 1.2.1.5
   H2O + NAD+ + Phenylacetaldehyde <-> 2 H+ + NADH + Phenylacetic acid  (cytosol)
   Genes: k141_12_128 or k141_20_25 or k141_21_106 or k141_39_231

98. Altronate hydrolase (ALTRH), EC 4.2.1.7
   D-Altronate -> 2-Dehydro-3-deoxy-D-gluconate + H2O  (cytosol)
   Genes: k141_32_357

99. 2-dehydro-3-deoxygluconokinase (DDGLK), EC 2.7.1.178, 2.7.1.45
   2-Dehydro-3-deoxy-D-gluconate + ATP -> 2-Dehydro-3-deoxy-D-gluconate 6-phosphate + ADP + H+  (cytosol)
   Genes: k141_39_174 or k141_39_202

100. L-fucose isomerase (ARABDI), EC 5.3.1.3
   D Arabinose <-> D-Ribulose  (cytosol)
   Genes: k141_16_309

101. L-arabinose isomerase (ARAI), EC 5.3.1.4, 5.3.1.5
   L-Arabinose <-> L-Ribulose  (cytosol)
   Genes: k141_32_137

102. L-ribulokinase (L-ribulose) (RBK_L1), EC 2.7.1.16
   ATP + L-Ribulose -> ADP + H+ + L-Ribulose 5-phosphate  (cytosol)
   Genes: k141_32_136

103. L-ribulose-phosphate 4-epimerase (RBP4E), EC 5.1.3.4
   L-Ribulose 5-phosphate <-> D-Xylulose 5-phosphate  (cytosol)
   Genes: k141_24_15 or k141_32_138 or k141_39_35

104. Arginine deiminase (ARGDr), EC 3.5.3.6
   L-Arginine + H2O -> L-Citrulline + Ammonium  (cytosol)
   Genes: k141_16_13

105. L-ascorbate 6-phosphate lactonase (ASCBPL), EC 3.1.1.-
   L-ascorbate-6-phosphate + H2O -> 3-keto-L-gulonate-6-phosphate + H+  (cytosol)

106. 3-keto-L-gulonate 6-phosphate decarboxylase (KG6PDC), EC 4.1.1.85
   3-keto-L-gulonate-6-phosphate + H+ -> CO2 + L-Xylulose 5-phosphate  (cytosol)

107. L-xylulose 5-phosphate 3-epimerase (X5PL3E), EC 5.-.-.-, 5.1.3.22
   L-Xylulose 5-phosphate -> L-Ribulose 5-phosphate  (cytosol)
   Genes: k141_24_9

108. 6-phospho-beta-glucosidase (BGLA1)
   6-Phospho-beta-D-glucosyl-(1,4)-D-glucose + H2O -> D-Glucose 6-phosphate + D-Glucose  (cytosol)
   Genes: k141_12_86 or k141_16_159 or k141_16_394 or k141_9_161

109. 3,5-cyclic-nucleotide phosphodiesterase (CDGUNPD)
   Cyclic diguanosine monophosphate + H2O -> 5-Phosphoguanylyl(3->5)guanosine + H+  (cytosol)
   Genes: k141_12_350 or k141_12_392 or k141_12_467 or k141_12_81 or k141_13_49 or k141_20_148 or k141_24_109 or k141_39_173 or k141_39_177

110. Cinnamate dioxygenase (CINNDO), EC 1.14.12.19
   Trans-Cinnamate + H+ + NADH + O2 -> Cis-3-(3-carboxyethenyl)-3,5-cyclohexadiene-1,2-diol + NAD+  (cytosol)
   Genes: k141_13_77 and k141_39_28

111. 2,3-dihydroxycinnamate dehydrogenase (DHCIND), EC 1.3.1.87
   Cis-3-(3-carboxyethenyl)-3,5-cyclohexadiene-1,2-diol + NAD+ -> 2,3-dihydroxicinnamic acid + H+ + NADH  (cytosol)
   Genes: k141_23_271

112. Cytidine hydrolase (CYTDH), EC 3.2.2.3, 3.2.2.8
   Cytidine + H2O -> Cytosine + D-Ribose  (cytosol)
   Genes: k141_21_31 or k141_32_176

113. 2,3-diaminopropionate amonnia lyase (DAPAL), EC 4.3.1.15
   2,3-diaminopropionate + H2O + H+ -> 2 Ammonium + Pyruvate  (cytosol)
   Genes: k141_16_188

114. Diacetylchitobiose-6-phosphate hydrolase (DC6PH)
   Diacetylchitobiose-6-phosphate + H2O -> N-Acetyl-D-glucosamine 6-phosphate + N-Acetyl-D-glucosamine  (cytosol)
   Genes: k141_9_161

115. 2,4-dihydroxyhept-2-ene-1,7-dioic acid aldolase (DHEDAA), EC 4.1.2.52
   2,4-Dihydroxyhept-2-enedioate -> Pyruvate + Succinic semialdehyde  (cytosol)
   Genes: k141_12_328

116. 2,5-diketo-D-gluconate reductase (DKGLCNR1)
   2,5-diketo-D-gluconate + H+ + NADPH -> 2-Dehydro-L-gulonate + NADP+  (cytosol)
   Genes: k141_18_1 or k141_32_290

117. 2-Dehydro-L-gulonate reductase to gluconate (NADH) (2DGULRGx)
   2-Dehydro-L-gulonate + H+ + NADH -> D-Gluconate + NAD+  (cytosol)
   Genes: k141_39_204

118. 2-Dehydro-L-gulonate reductase to gluconate (NADPH) (2DGULRGy)
   2-Dehydro-L-gulonate + H+ + NADPH -> D-Gluconate + NADP+  (cytosol)
   Genes: k141_39_204

119. 2-dehydro-L-gulonate reductase (NADH) (2DGULRx)
   2-Dehydro-L-gulonate + H+ + NADH -> L-Idonate + NAD+  (cytosol)
   Genes: k141_39_204

120. 2-dehydro-L-gulonate reductase (NADPH) (2DGULRy)
   2-Dehydro-L-gulonate + H+ + NADPH -> L-Idonate + NADP+  (cytosol)
   Genes: k141_39_204

121. 2,5-diketo-D-gluconate reductase (NADH) (DKGLCNR2x)
   2,5-diketo-D-gluconate + H+ + NADH -> 5-Dehydro-D-gluconate + NAD+  (cytosol)
   Genes: k141_39_204

122. 2,5-diketo-D-gluconate reductase (NADPH) (DKGLCNR2y), EC 1.1.1.215
   2,5-diketo-D-gluconate + H+ + NADPH -> 5-Dehydro-D-gluconate + NADP+  (cytosol)
   Genes: k141_39_204

123. Deoxyribokinase (DRBK), EC 2.7.1.15
   ATP + Deoxyribose -> 2-Deoxy-D-ribose 5-phosphate + ADP + H+  (cytosol)
   Genes: k141_17_111 or k141_17_42

124. Deoxyribose-phosphate aldolase (DRPA), EC 4.1.2.4
   2-Deoxy-D-ribose 5-phosphate -> Acetaldehyde + Glyceraldehyde 3-phosphate  (cytosol)
   Genes: k141_16_136

125. Phosphopentomutase 2 (deoxyribose) (PPM2), EC 5.4.2.7
   2-Deoxy-D-ribose 1-phosphate <-> 2-Deoxy-D-ribose 5-phosphate  (cytosol)
   Genes: k141_16_138

126. D(-)-tartrate dehydratase (DTARTD), EC 4.2.1.81
   D-tartrate -> H2O + Oxaloacetate  (cytosol)
   Genes: k141_16_351 or k141_23_161 or k141_9_29

127. D-xylonate dehydratase (DXYLTD)
   D-Xylonate <-> 2-dehydro-3-deoxy-D-arabinonate + H2O  (cytosol)
   Genes: k141_16_70 or k141_36_78

128. D-fructose 1-phosphate phosphatase (F1PP)
   D-Fructose 1-phosphate + H2O -> D-Fructose + Phosphate  (cytosol)
   Genes: k141_10_73 or k141_12_284 or k141_17_68 or k141_34_91

129. L-fucose isomerase (FCI), EC 5.3.1.3
   L-Fucose <-> L-fuculose  (cytosol)
   Genes: k141_16_309

130. L-fuculokinase (FCLK), EC 2.7.1.51
   ATP + L-fuculose -> ADP + L-Fuculose 1-phosphate + H+  (cytosol)
   Genes: k141_16_308

131. Beta-fructofuranosidase (FFSD), EC 3.2.1.26
   H2O + Sucrose 6-phosphate -> D-Fructose + D-Glucose 6-phosphate  (cytosol)

132. Formyl-CoA Transferase (FORCT), EC 2.8.3.16
   Formyl-CoA(4-) + Oxalate <-> Formate + Oxalyl-CoA  (cytosol)
   Genes: k141_16_75

133. Fructose-1-phosphate kinase (FRUK), EC 2.7.1.56
   ATP + D-Fructose 1-phosphate -> ADP + D-Fructose 1,6-bisphosphate + H+  (cytosol)
   Genes: k141_12_403 or k141_9_150

134. Glycerol-2-phosphate phosphatase (G2PP), EC 3.1.3.19
   Glycerol 2-phosphate + H2O -> Glycerol + Phosphate  (cytosol)
   Genes: k141_12_51

135. Glycerol 2-phosphate phosphatase (periplasmic) (G2PPpp), EC 3.1.3.19
   Glycerol 2-phosphate + H2O -> Glycerol + Phosphate  (periplasm)
   Genes: k141_21_289 or k141_23_227

136. Galactarate dehydratase (GALCTD), EC 4.2.1.42
   D-Galactarate -> 5-Dehydro-4-deoxy-D-glucarate + H2O  (cytosol)
   Genes: k141_13_9 or k141_32_386

137. 5-dehydro-4-deoxyglucarate aldolase (GLCRAL), EC 4.1.2.20
   5-Dehydro-4-deoxy-D-glucarate -> 2-Hydroxy-3-oxopropanoate + Pyruvate  (cytosol)
   Genes: k141_32_384

138. Hydroxypyruvate isomerase (HPYRI), EC 5.3.1.22
   Hydroxypyruvate <-> 2-Hydroxy-3-oxopropanoate  (cytosol)
   Genes: k141_10_189

139. Tartronate semialdehyde reductase (TRSARr), EC 1.1.1.60
   2-Hydroxy-3-oxopropanoate + H+ + NADH <-> (R)-Glycerate + NAD+  (cytosol)
   Genes: k141_32_383

140. L-galactonate oxidoreductase (GALCTLO), EC 1.1.1.
   L-Galactonate + NAD+ -> H+ + NADH + D-Tagaturonate  (cytosol)
   Genes: k141_16_109

141. Glucuronate isomerase (D-galacturonate) (GUI2), EC 5.3.1.12
   D-Galacturonate <-> D-Tagaturonate  (cytosol)
   Genes: k141_32_358

142. Tagaturonate reductase (TAGURr), EC 1.1.1.58
   D-Altronate + NAD+ <-> H+ + NADH + D-Tagaturonate  (cytosol)
   Genes: k141_13_41

143. Galactonate dehydratase (GALCTND), EC 4.2.1.140, 4.2.1.6
   D-Galactonate -> 2-Dehydro-3-deoxy-D-galactonate + H2O  (cytosol)
   Genes: k141_17_64

144. 2-dehydro-3-deoxygalactonokinase (DDGALK), EC 2.7.1.178, 2.7.1.58
   2-Dehydro-3-deoxy-D-galactonate + ATP -> 2-Dehydro-3-deoxy-D-galactonate 6-phosphate + ADP + H+  (cytosol)
   Genes: k141_17_66

145. Aldose-1-epimerase (GALM2pp), EC 5.1.3.3
   Beta D-Galactose -> D-Galactose  (periplasm)
   Genes: k141_10_151

146. A-galactosidase (melibiose) (GALS3), EC 3.2.1.22
   H2O + Melibiose -> D-Galactose + D-Glucose  (cytosol)
   Genes: k141_10_77 or k141_21_272 or k141_9_161

147. Galactokinase (GALKr), EC 2.7.1.6
   ATP + D-Galactose <-> ADP + Alpha-D-Galactose 1-phosphate + H+  (cytosol)
   Genes: k141_10_150 or k141_12_497

148. Gamma-glutamyl-gamma aminobutyric acid dehydrogenase (GGGABADr), EC 1.2.1.-
   Gamma-glutamyl-gamma-butyraldehyde + H2O + NADP+ <-> Gamma-glutamyl-gamma aminobutyric acid + 2 H+ + NADPH  (cytosol)
   Genes: k141_9_173

149. Glucarate dehydratase (GLCRD), EC 4.2.1.40
   D-Glucarate -> 5-Dehydro-4-deoxy-D-glucarate + H2O  (cytosol)
   Genes: k141_16_325 or k141_16_326

150. Galactitol-1-phosphate dehydrogenase (GLTPD), EC 1.1.1.251
   Galactitol 1-phosphate + NAD+ <-> H+ + NADH + D-Tagatose 6-phosphate  (cytosol)
   Genes: k141_16_109 or k141_23_231 or k141_39_256

151. Phosphofructokinase (PFK_2), EC 2.7.1.11, 2.7.1.144, 2.7.1.56
   ATP + D-Tagatose 6-phosphate -> ADP + H+ + D-Tagatose 1,6-biphosphate  (cytosol)
   Genes: k141_24_66 or k141_32_395 or k141_9_150

152. Glycolate oxidase (GLYCTO2)
   Glycolate + Ubiquinone-8 -> Glyoxylate + Ubiquinol-8  (cytosol)
   Genes: k141_9_116

153. Glycolate oxidase (GLYCTO3)
   Glycolate + Menaquinone 8 -> Glyoxylate + Menaquinol 8  (cytosol)
   Genes: k141_9_116

154. Glycolate oxidase (GLYCTO4)
   2-Demethylmenaquinone 8 + Glycolate -> 2-Demethylmenaquinol 8 + Glyoxylate  (cytosol)
   Genes: k141_9_116

155. 3-phosphohydroxypyruvate phosphatase (HPYRP)
   3-Phosphohydroxypyruvate + H2O -> Hydroxypyruvate + Phosphate  (cytosol)
   Genes: k141_20_300

156. Hydroxypyruvate reductase (NADH) (HPYRRx), EC 1.1.1.26, 1.1.1.29, 1.1.1.81
   H+ + Hydroxypyruvate + NADH -> (R)-Glycerate + NAD+  (cytosol)
   Genes: k141_16_148 or k141_20_79 or k141_36_138 or k141_39_204

157. Hydroxypyruvate reductase (NADPH) (HPYRRy), EC 1.1.1.79, 1.1.1.81
   H+ + Hydroxypyruvate + NADPH -> (R)-Glycerate + NADP+  (cytosol)
   Genes: k141_16_148 or k141_36_138 or k141_39_204

158. B-galactosidase (LACZ), EC 3.2.1.108, 3.2.1.23
   H2O + Lactose -> D-Galactose + D-Glucose  (cytosol)
   Genes: k141_12_441 or k141_21_318

159. B-galactosidase (LACZpp), EC 3.2.1.108, 3.2.1.23
   H2O + Lactose -> D-Galactose + D-Glucose  (periplasm)
   Genes: k141_12_441

160. Lyxose isomerase (LYXI), EC 5.3.1.-
   L-Lyxose -> L-Xylulose  (cytosol)
   Genes: k141_24_79

161. L-xylulokinase (XYLK2), EC 2.7.1.53
   ATP + L-Xylulose -> ADP + H+ + L-Xylulose 5-phosphate  (cytosol)
   Genes: k141_24_8 or k141_32_136

162. Malate decarboxylating oxidoreductase (decarboxylating) (MALDDH), EC 1.1.1.83
   D-Malate + NAD+ -> CO2 + NADH + Pyruvate  (cytosol)
   Genes: k141_20_291

163. Mannonate oxidoreductase (MANAO), EC 1.1.1.57
   D-Mannonate + NAD+ <-> D-Fructuronate + H+ + NADH  (cytosol)
   Genes: k141_13_11

164. Glucuronate isomerase (D-glucuronate) (GUI1), EC 5.3.1.12
   D-Glucuronate <-> D-Fructuronate  (cytosol)
   Genes: k141_32_358

165. 2-O-alpha-mannosyl-6-phosphate-D-glycerate hydrolase (MANPGH), EC 3.2.1.170
   H2O + 2(alpha-D-Mannosyl-6-phosphate)-D-glycerate -> (R)-Glycerate + D-Mannose 6-phosphate  (cytosol)
   Genes: k141_10_169

166. Mannose 6-phosphate phosphatase (MN6PP)
   H2O + D-Mannose 6-phosphate -> D-Mannose + Phosphate  (cytosol)
   Genes: k141_10_73 or k141_17_68 or k141_27_61 or k141_9_154

167. Hexokinase (D-mannose:ATP) (HEX4), EC 2.7.1.1, 2.7.1.7
   ATP + D-Mannose -> ADP + H+ + D-Mannose 6-phosphate  (cytosol)
   Genes: k141_21_279 or k141_36_225

168. Phosphomannomutase (PMANM), EC 5.4.2.8
   D-Mannose 1-phosphate <-> D-Mannose 6-phosphate  (cytosol)
   Genes: k141_12_494 or k141_32_435

169. 1-O-Methyl-Beta-D-glucuronidase (METGLCUR)
   H2O + 1-O-methyl-Beta-D-glucuronate -> D-Glucuronate + Methanol  (cytosol)
   Genes: k141_32_342

170. Alcohol dehydrogenase (methanol) (ALCD1), EC 1.1.1.244
   Methanol + NAD+ <-> Formaldehyde + H+ + NADH  (cytosol)
   Genes: k141_20_62 or k141_39_232 or k141_9_159

171. D-mannonate hydrolyase (MNNH), EC 4.2.1.8
   D-Mannonate -> 2-Dehydro-3-deoxy-D-gluconate + H2O  (cytosol)
   Genes: k141_12_397

172. 2-Oxobutanoate formate lyase (OBTFL), EC 2.3.1.54
   2-Oxobutanoate + CoA -> Formate + Propanoyl-CoA  (cytosol)
   Genes: k141_10_72 or k141_24_25 or k141_25_2 or k141_36_6 or (k141_10_71 and k141_24_25) or (k141_32_377 and k141_36_5) or (k141_36_5 and k141_36_6) or (k141_25_2 and k141_36_5 and k141_36_6)

173. Ring 1,2-phenylacetyl-CoA epoxidase (NADPH) (PACCOAE)
   H+ + NADPH + O2 + Phenylacetyl-CoA -> H2O + NADP+ + Ring 1,2-epoxyphenylacetyl-CoA  (cytosol)
   Genes: k141_10_25

174. Ring 1,2-epoxyphenylacetyl-CoA isomerase (oxepin-CoA forming) (REPHACCOAI)
   Ring 1,2-epoxyphenylacetyl-CoA <-> 2-oxepin-2(3H)-ylideneacetyl-CoA  (cytosol)
   Genes: k141_10_144

175. Oxepin-CoA hydrolase/ 3-oxo-5,6-dehydrosuberyl-CoA semialdehyde dehydrogenase (NADP+) (OXCOAHDH)
   2-oxepin-2(3H)-ylideneacetyl-CoA + 2 H2O + NADP+ -> 3-oxo-5,6-dehydrosuberyl-CoA + 2 H+ + NADPH  (cytosol)

176. 3-oxo-5,6-dehydrosuberyl-CoA thiolase (OXDHCOAT), EC 2.3.1.223
   3-oxo-5,6-dehydrosuberyl-CoA + CoA -> 2,3-dehydroadipyl-CoA + Acetyl-CoA  (cytosol)
   Genes: k141_20_103 or (k141_10_144 and k141_20_103)

177. 2,3-dehydroadipyl-CoA hydratase (DHACOAH), EC 4.2.1.17
   2,3-dehydroadipyl-CoA + H2O <-> (3S)-3-Hydroxyadipyl-CoA  (cytosol)
   Genes: k141_12_221 or k141_27_79 or k141_32_162

178. Acetyl-CoA:acetoacetyl-CoA transferase (ACACCT), EC 2.8.3.8, 2.8.3.9
   Acetoacetate + Acetyl-CoA -> Acetoacetyl-CoA + Acetate  (cytosol)
   Genes: k141_9_123 or (k141_12_348 and k141_12_349)

179. Acetyl-CoA:hexanoate-CoA transferase (HXCT), EC 2.8.3.8
   Acetyl-CoA + Hexanoate (n-C6:0) -> Acetate + Hexanoyl-CoA (n-C6:0CoA)  (cytosol)
   Genes: (k141_12_348 and k141_12_349) or (k141_20_105 and k141_39_74)

180. Propane-1,2-diol:NADP+ 1-oxidoreductase (PPDOy), EC 1.1.1
   H+ + D-Lactaldehyde + NADPH -> (R)-Propane-1,2-diol + NADP+  (cytosol)
   Genes: k141_16_34 or k141_18_1 or k141_32_290

181. Phenylpropanoate Dioxygenase (PPPNDO), EC 1.14.12.19
   H+ + NADH + O2 + Phenylpropanoate -> Cis-3-(3-carboxyethyl)-3,5-cyclohexadiene-1,2-diol + NAD+  (cytosol)
   Genes: k141_13_77 and k141_39_28

182. 2,3-dihydroxyphenylpropionate dehydrogenase (DHPPD), EC 1.3.1.87
   Cis-3-(3-carboxyethyl)-3,5-cyclohexadiene-1,2-diol + NAD+ -> 3-(2,3-Dihydroxyphenyl)propanoate + H+ + NADH  (cytosol)
   Genes: k141_23_271

183. Ribose 5-phosphate phosphatase (R5PPpp)
   H2O + Alpha-D-Ribose 5-phosphate -> Phosphate + D-Ribose  (periplasm)
   Genes: k141_21_289 or k141_23_227

184. L-rhamnose isomerase (RMI), EC 5.3.1.14
   L-Rhamnose <-> L-Rhamnulose  (cytosol)
   Genes: k141_24_79

185. Rhamnulokinase (RMK), EC 2.7.1.5
   ATP + L-Rhamnulose -> ADP + H+ + L-Rhamnulose 1-phosphate  (cytosol)
   Genes: k141_24_78

186. Ribulose-5-Phosphate Phosphatase (RU5PP)
   H2O + D-Ribulose 5-phosphate -> Phosphate + D-Ribulose  (cytosol)
   Genes: k141_12_284

187. Sucrose hydrolyzing enzyme (SUCR), EC 2.4.1.10, 2.4.1.4, 2.4.1.9, 3.2.1.10, 3.2.1.20, 3.2.1.26, 3.2.1.48
   H2O + Sucrose -> D-Fructose + D-Glucose  (cytosol)
   Genes: k141_23_4

188. D Tagatose 1 phosphate kinase (TAG1PK)
   ATP + D-Tagatose-1-phosphate -> ADP + 3 H+ + D-Tagatose 1,6-biphosphate  (cytosol)
   Genes: k141_9_150

189. L(+)-tartrate dehydratase (TARTD), EC 4.2.1.32
   L-tartrate -> H2O + Oxaloacetate  (cytosol)
   Genes: k141_32_324 and k141_32_325

190. Taurine dioxygenase (TAUDO), EC 1.14.11.17
   2-Oxoglutarate + O2 + Taurine -> Aminoacetaldehyde + CO2 + H+ + Sulfite + Succinate  (cytosol)
   Genes: k141_21_304

191. Tricarballylate oxidase (TCBO)
   Ubiquinone-8 + Tricarballylate -> Cis-Aconitate + Ubiquinol-8  (cytosol)
   Genes: k141_21_10 and k141_21_9

192. Alpha,alpha-trehalase (periplasm) (TREHpp), EC 3.2.1.28
   H2O + Trehalose -> 2 D-Glucose  (periplasm)
   Genes: k141_20_256

193. UDP-N-acetyl-D-galactosamine pyrophosphohydrolase (periplasm) (UACGALPpp), EC 3.6.1.45
   H2O + UDP-N-acetyl-D-galactosamine -> N-Acetyl-D-galactosamine 1-phosphate + 2 H+ + UMP  (periplasm)
   Genes: k141_21_173

194. N-acetyl-D-galactosamine 1-phosphatase (periplasm) (ACGAL1PPpp), EC 3.1.3.10
   N-Acetyl-D-galactosamine 1-phosphate + H2O -> N-Acetyl-D-galactosamine + Phosphate  (periplasm)

195. UDP-N-acetyl-D-glucosamine pyrophosphohydrolase (periplasm) (UACGAMPpp), EC 3.6.1.45
   H2O + UDP-N-acetyl-D-glucosamine -> N-Acetyl-D-glucosamine 1-phosphate + 2 H+ + UMP  (periplasm)
   Genes: k141_21_173

196. UDPgalactose pyrophosphohydrolase (UDPGALPpp), EC 3.6.1.45
   H2O + UDPgalactose -> Alpha-D-Galactose 1-phosphate + 2 H+ + UMP  (periplasm)
   Genes: k141_21_173

197. D-galactose 1-phosphatase (GAL1PPpp), EC 3.1.3.94
   Alpha-D-Galactose 1-phosphate + H2O -> D-Galactose + Phosphate  (periplasm)
   Genes: k141_36_123

198. UDPglucose pyrophosphohydrolase (UDPGPpp), EC 3.6.1.45, 3.6.1.8, 3.6.1.9
   H2O + UDPglucose -> D-Glucose 1-phosphate + 2 H+ + UMP  (periplasm)
   Genes: k141_21_173

199. UDP-D-glucuronate pyrophosphohydrolase (periplasm) (UGLCURPpp)
   H2O + UDP-D-glucuronate -> D-Glucuronate 1-phosphate + 2 H+ + UMP  (periplasm)
   Genes: k141_21_173

200. Uridine hydrolase (URIH), EC 3.2.2.3
   H2O + Uridine -> D-Ribose + Uracil  (cytosol)
   Genes: k141_21_31 or k141_32_176

201. Acyl-CoA dehydrogenase (pentanoyl-CoA) (VCOAD)
   FAD + Pentanoyl-CoA <-> FADH2 + Pent-2-enoyl-CoA  (cytosol)
   Genes: k141_18_14 or k141_32_159

202. Xylose isomerase (XYLI1), EC 5.3.1.5
   D-Xylose <-> D-Xylulose  (cytosol)
   Genes: k141_39_216

203. Xylulokinase (XYLK), EC 2.7.1.17
   ATP + D-Xylulose -> ADP + H+ + D-Xylulose 5-phosphate  (cytosol)
   Genes: k141_32_136 or k141_39_215

Genes: k141_12_551, k141_32_289, k141_36_79, k141_39_204, k141_16_116, k141_16_31, k141_16_271, k141_20_497, k141_39_222, k141_12_86, k141_16_159, k141_16_394, k141_9_161, k141_9_123, k141_12_348, k141_12_349, k141_21_322, k141_23_203, k141_12_19, k141_32_477, k141_21_31, k141_32_176, k141_12_183, k141_21_17, k141_32_400, k141_20_62, k141_39_232, k141_9_159, k141_20_198, k141_32_504, k141_39_231, k141_39_256, k141_12_128, k141_20_25, k141_21_106, k141_20_68, k141_32_491, k141_34_59, k141_9_173, k141_16_34, k141_20_88, k141_21_157, k141_21_289, k141_34_91, k141_32_357, k141_39_62, k141_16_339, k141_32_475, k141_32_474, k141_16_309, k141_32_137, k141_16_13, k141_20_105, k141_39_74, k141_12_350, k141_12_392, k141_12_467, k141_12_81, k141_13_49, k141_20_148, k141_24_109, k141_39_173, k141_39_177, k141_13_77, k141_39_28, k141_16_188, k141_17_66, k141_39_174, k141_39_202, k141_17_65, k141_12_221, k141_27_79, k141_32_162, k141_20_253, k141_20_254, k141_12_156, k141_12_157, k141_20_255, k141_23_271, k141_12_328, k141_18_1, k141_32_290, k141_17_111, k141_17_42, k141_16_136, k141_16_351, k141_23_161, k141_9_29, k141_16_70, k141_36_78, k141_10_73, k141_12_284, k141_17_68, k141_27_61, k141_16_308, k141_10_187, k141_16_314, k141_16_75, k141_12_403, k141_9_150, k141_12_51, k141_23_227, k141_39_248, k141_21_19, k141_21_16, k141_32_406, k141_36_123, k141_13_9, k141_32_386, k141_16_109, k141_17_64, k141_10_150, k141_12_497, k141_10_151, k141_10_77, k141_21_272, k141_9_154, k141_32_384, k141_16_325, k141_16_326, k141_23_231, k141_24_30, k141_9_116, k141_16_341, k141_21_97, k141_24_51, k141_16_33, k141_39_92, k141_17_82, k141_32_358, k141_21_279, k141_36_225, k141_12_405, k141_24_62, k141_32_124, k141_10_189, k141_20_300, k141_16_148, k141_20_79, k141_36_138, k141_16_32, k141_12_441, k141_21_318, k141_24_85, k141_24_79, k141_39_239, k141_20_291, k141_12_493, k141_32_169, k141_9_30, k141_13_11, k141_10_169, k141_32_159, k141_21_323, k141_21_325, k141_23_285, k141_21_324, k141_32_342, k141_20_159, k141_32_80, k141_23_4, k141_39_63, k141_10_144, k141_10_142, k141_12_397, k141_20_134, k141_10_72, k141_24_25, k141_25_2, k141_36_6, k141_10_71, k141_32_377, k141_36_5, k141_10_145, k141_20_103, k141_10_25, k141_24_66, k141_32_395, k141_12_494, k141_20_126, k141_21_2, k141_32_435, k141_39_252, k141_12_281, k141_12_531, k141_20_459, k141_32_378, k141_12_546, k141_12_547, k141_12_548, k141_12_544, k141_12_545, k141_16_138, k141_12_115, k141_12_280, k141_12_541, k141_21_264, k141_32_136, k141_24_15, k141_32_138, k141_39_35, k141_24_78, k141_24_80, k141_16_405, k141_13_41, k141_32_324, k141_32_325, k141_21_304, k141_21_10, k141_21_9, k141_32_402, k141_20_127, k141_20_458, k141_20_256, k141_39_164, k141_32_383, k141_21_173, k141_10_148, k141_12_508, k141_12_520, k141_27_31, k141_39_258, k141_10_149, k141_18_14, k141_24_9, k141_39_216, k141_39_215, k141_24_8